Leaf129 (apachecolab/GEM-Generation-Pipeline): G (part 7 of 7)
Organism: an organism or community that the file does not name
1164 reactions and 628 genes.

reaction | equation | compartment | EC | gene rule | PMID
Murein L,D-endopeptidase (murein3px3p) (periplasm) | H_2O + Two disacharide linked murein units, tripeptide crosslinked tripeptide (A2pm->A2pm) (middle of chain) → Two linked disacharide tripeptide murein units (uncrosslinked, middle of chain) | periplasm | - | WP_049861211.1 or WP_049861684.1 or WP_056843828.1 or WP_056844456.1 or WP_056844470.1 or WP_056844998.1 | -
Murein L,D-endopeptidase (murein5px3p) (periplasm) | H_2O + Two disacharide linked murein units, pentapeptide corsslinked tripeptide (A2pm->A2pm) (middle of chain) → Two linked disacharide pentapeptide and tripeptide murein units (uncrosslinked, middle of chain) | periplasm | - | WP_049861211.1 or WP_049861684.1 or WP_056843828.1 or WP_056844456.1 or WP_056844470.1 or WP_056844998.1 | -
Murein D,D-carboxypeptidase (murein5p3p) (periplasm) | H_2O + Two linked disacharide pentapeptide and tripeptide murein units (uncrosslinked, middle of chain) → D-Alanine + Two linked disacharide tetrapeptide and tripeptide murein units (uncrosslinked, middle of chain) | periplasm | 3.4.16.4 | WP_049860842.1 or WP_056843596.1 or WP_082484677.1 | -
Murein D,D-carboxypeptidase (murein5p5p) (periplasm) | H_2O + Two linked disacharide pentapeptide murein units (uncrosslinked, middle of chain) → D-Alanine + Two linked disacharide pentapeptide and tetrapeptide murein units (uncrosslinked, middle of chain) | periplasm | 3.4.16.4 | WP_049860842.1 or WP_056843596.1 or WP_082484677.1 | -
Murein L,D-carboxypeptidase (murein5p5p) (periplasm) | H_2O + Two linked disacharide pentapeptide murein units (uncrosslinked, middle of chain) → D-Alanyl-D-alanine + Two linked disacharide pentapeptide and tripeptide murein units (uncrosslinked, middle of chain) | periplasm | 3.4.17.13 | WP_056843610.1 | -
Murein polymerizing transglycosylase 2 (three linked units) | Two linked disacharide pentapeptide murein units (uncrosslinked, middle of chain) [periplasm] + Undecaprenyl-diphospho-N-acetylmuramoyl-(N-acetylglucosamine)-L-ala-D-glu-meso-2,6-diaminopimeloyl-D-ala-D-ala [cytosol] → H+ [cytosol] + Three linked disacharide pentapeptide murein units (uncrosslinked, middle of chain) [periplasm] + Undecaprenyl diphosphate [cytosol] | several | - | WP_049860839.1 or (WP_056844288.1 and WP_056844428.1 and WP_177327964.1) or (WP_056844288.1 and WP_056844467.1 and WP_177327964.1) or (WP_056844288.1 and WP_056844595.1 and WP_177327964.1) or (WP_056844288.1 and WP_056845256.1 and WP_177327964.1) | -
Murein crosslinking transpeptidase 1A:(A2pm->D-ala) (periplasm) | Three linked disacharide pentapeptide murein units (uncrosslinked, middle of chain) → 2 D-Alanine + Three disacharide linked murein units (pentapeptide crosslinked tetrapeptide (A2pm->D-ala) tetrapeptide corsslinked tetrapeptide (A2pm->D-ala)) (middle of chain) | periplasm | - | WP_056842209.1 or WP_056844428.1 or WP_056845256.1 or WP_161804298.1 | -
Murein D,D-carboxypeptidase (murein5px4px4p) (periplasm) | H_2O + Three disacharide linked murein units (pentapeptide crosslinked tetrapeptide (A2pm->D-ala) tetrapeptide corsslinked tetrapeptide (A2pm->D-ala)) (middle of chain) → D-Alanine + Three disacharide linked murein units (tetrapeptide crosslinked tetrapeptide (A2pm->D-ala) & tetrapeptide corsslinked tetrapeptide (A2pm->D-ala)) (middle of chain) | periplasm | 3.4.16.4 | WP_049860842.1 or WP_056843596.1 or WP_082484677.1 | -
Murein D,D-endopeptidase (murein4px4px4p) (periplasm) | H_2O + Three disacharide linked murein units (tetrapeptide crosslinked tetrapeptide (A2pm->D-ala) & tetrapeptide corsslinked tetrapeptide (A2pm->D-ala)) (middle of chain) → Three disacharide linked murein units (tetrapeptide crosslinked tetrapeptide (A2pm->D-ala), one uncrosslinked tetrapaptide) (middle of chain) | periplasm | - | WP_049858730.1 or WP_049859063.1 or WP_049859064.1 or WP_056843596.1 or WP_056845332.1 or WP_082484677.1 | -
Murein lytic transglycosylase (murein4px4p4p) (periplasm) | Three disacharide linked murein units (tetrapeptide crosslinked tetrapeptide (A2pm->D-ala), one uncrosslinked tetrapaptide) (middle of chain) → N-Acetyl-D-glucosamine(anhydrous)N-Acetylmuramyl-tetrapeptide + Two disacharide linked murein units, tetrapeptide corsslinked tetrapeptide (A2pm->D-ala) (middle of chain) | periplasm | - | WP_056843083.1 or WP_056843575.1 or WP_056843998.1 or WP_056844002.1 or WP_056844198.1 or WP_236707063.1 | -
Methanesulfonate transport via diffusion (extracellular to periplasm) | Methanesulfonate [extracellular space] ⇌ Methanesulfonate [periplasm] | several | - | WP_056842214.1 or WP_056843814.1 or WP_056844722.1 | -
Nicotinic acid transport via diffusion (extracellular to periplasm) | Nicotinate [extracellular space] ⇌ Nicotinate [periplasm] | several | - | - | -
NAD transhydrogenase | NAD+ + NADPH → NADH + NADP+ | cytosol | 1.6.1.1, 1.6.1.2, 1.6.1.3 | WP_049859964.1 or (WP_049860539.1 and WP_056844905.1) | -
Sodium proton antiporter (H:NA is 2) (periplasm) | 2 H+ [periplasm] + Sodium [cytosol] → 2 H+ [cytosol] + Sodium [periplasm] | several | - | WP_056843174.1 | -
Ammomnium proton dissociation | H+ + Ammonia ⇌ Ammonium | cytosol | - | none (spontaneous) | -
Nitrite transport via diffusion (extracellular to periplasm) | Nitrite [extracellular space] ⇌ Nitrite [periplasm] | several | - | WP_056842214.1 or WP_056843814.1 | -
Nitrate transport, extracellular | Nitrate [extracellular space] ⇌ Nitrate [cytosol] | several | - | WP_056843633.1 | -
Nitrate reductase (NADH) | H+ + NADH + Nitrate → H_2O + NAD+ + Nitrite | cytosol | 1.7.1.1, 1.7.1.2 | WP_082484526.1 | -
Nitrate transport via diffusion (extracellular to periplasm) | Nitrate [extracellular space] ⇌ Nitrate [periplasm] | several | - | WP_056842214.1 or WP_056843814.1 | -
Nonanoate transport via diffusion  extracellular to periplasm | Nonanoate [extracellular space] → Nonanoate [periplasm] | several | - | WP_056843121.1 | -
Fatty acid  CoA ligase  nonanoic acid transport via vectoral Co A coupling | ATP [cytosol] + CoA [cytosol] + H+ [periplasm] + Nonanoate [periplasm] → AMP [cytosol] + H+ [cytosol] + Nonanoyl CoA [cytosol] + Diphosphate [cytosol] | several | - | WP_056842665.1 or WP_056843306.1 or WP_056843307.1 | -
Oxaloacetate transport via diffusion extracellular to periplasm | Oxaloacetate [extracellular space] ⇌ Oxaloacetate [periplasm] | several | 5.3.2.2 | - | -
Oxaloacetate transport via proton symport 2 H  periplasm | 2 H+ [periplasm] + Oxaloacetate [periplasm] → 2 H+ [cytosol] + Oxaloacetate [cytosol] | several | - | WP_049859056.1 or WP_056842223.1 | -
Octadecanoate transport via facilitated irreversible diffusion (extracellular to periplasm) | Octadecanoate (n-C18:0) [extracellular space] → Octadecanoate (n-C18:0) [periplasm] | several | - | WP_056843121.1 | -
Fatty-acid-CoA ligase (octadecanoate transport via vectoral Co-A coupling) | ATP [cytosol] + CoA [cytosol] + H+ [periplasm] + Octadecanoate (n-C18:0) [periplasm] → AMP [cytosol] + H+ [cytosol] + Diphosphate [cytosol] + Stearoyl-CoA (n-C18:0CoA) [cytosol] | several | - | WP_056842284.1 or WP_056842665.1 or WP_056843306.1 or WP_056843307.1 | -
Acyl-CoA dehydrogenase (octadecanoyl-CoA) | FAD + Stearoyl-CoA (n-C18:0CoA) ⇌ FADH2 + Trans-Octadec-2-enoyl-CoA | cytosol | - | WP_056843332.1 or WP_056844397.1 | -
Octadecenoate (n-C18:1) transport via facilitated irreversible diffusion (extracellular to periplasm) | Octadecenoate (n-C18:1) [extracellular space] → Octadecenoate (n-C18:1) [periplasm] | several | - | WP_056843121.1 | -
OPET decarboxylase | 5-Carboxy-2-oxohept-3-enedioate + H+ → 2-Hydroxyhepta-2-4-dienedioate + CO_2 | cytosol | - | WP_056842991.1 | -
5 carboxy 2 oxohept 3 enedioate decarboxylation | 5-Carboxy-2-oxohept-3-enedioate + H+ → 2-Hydroxyhepta-2-4-dienedioate + CO_2 | cytosol | - | WP_056842991.1 | -
L ornithine 5 monooxygenase | NADH + O_2 + Ornithine → H_2O + N5 hydroxyL ornithine + NAD+ | cytosol | - | WP_056842394.1 | -
Phenethylamine transport via diffusion (extracellular to periplasm) | Phenethylamine [extracellular space] ⇌ Phenethylamine [periplasm] | several | - | - | -
Pentasulfonate transport via diffusion  extracellular to periplasm | Pentanesulfonate [extracellular space] ⇌ Pentanesulfonate [periplasm] | several | - | WP_056844722.1 | -
1  Phenyldecanoic acid transport via diffusion  extracellular to periplasm | 10 Phenyldecanoic acid [extracellular space] → 10 Phenyldecanoic acid [periplasm] | several | - | WP_056843121.1 | -
Fatty acid  CoA ligase  Phenyl decanoate transport via vectoral Co A coupling | ATP [cytosol] + CoA [cytosol] + H+ [periplasm] + 10 Phenyldecanoic acid [periplasm] → AMP [cytosol] + H+ [cytosol] + Phenyl Decanoyl CoA Phe C100CoA [cytosol] + Diphosphate [cytosol] | several | - | WP_056842665.1 or WP_056843306.1 or WP_056843307.1 | -
Acyl CoA dehydrogenase  Phenyldecanoyl CoA | FAD + 2 H+ + Phenyl Decanoyl CoA Phe C100CoA ⇌ FADH2 + Phenyl deca 2 enoyl CoA | cytosol | - | WP_056843332.1 or WP_056844397.1 | -
7 Phenylheptanoic acid transport via diffusion  extracellular to periplasm | 7 Phenylheptanoic acid [extracellular space] → 7 Phenylheptanoic acid [periplasm] | several | - | WP_056843121.1 | -
Fatty acid  CoA ligase  Phenyl heptanoate transport via vectoral Co A coupling | ATP [cytosol] + CoA [cytosol] + H+ [periplasm] + 7 Phenylheptanoic acid [periplasm] → AMP [cytosol] + H+ [cytosol] + Phenyl Heptanoyl CoA Phe C70CoA [cytosol] + Diphosphate [cytosol] | several | - | WP_056842665.1 or WP_056843306.1 or WP_056843307.1 | -
6 Phenylhexanoic transport via diffusion  extracellular to periplasm | 6 Phenylhexanoic acid [extracellular space] → 6 Phenylhexanoic acid [periplasm] | several | - | WP_056843121.1 | -
Fatty acid  CoA ligase  Phenyl hexanoate transport via vectoral Co A coupling | ATP [cytosol] + CoA [cytosol] + H+ [periplasm] + 6 Phenylhexanoic acid [periplasm] → AMP [cytosol] + H+ [cytosol] + Phenyl Hexanoyl CoA Phe C160CoA [cytosol] + Diphosphate [cytosol] | several | - | WP_056842665.1 or WP_056843306.1 or WP_056843307.1 | -
Heme ton dependend transport system  extracellular to periplasm | H+ [periplasm] + Protoheme [extracellular space] → H+ [cytosol] + Protoheme [periplasm] | several | - | WP_043192170.1 and WP_049860376.1 and WP_056844798.1 and WP_056844956.1 | -
9 Phenylnonanoic acid transport via diffusion  extracellular to periplasm | 9 Phenylnonanoic acid [extracellular space] → 9 Phenylnonanoic acid [periplasm] | several | - | WP_056843121.1 | -
Fatty acid  CoA ligase  Phenyl nonanoate transport via vectoral Co A coupling | ATP [cytosol] + CoA [cytosol] + H+ [periplasm] + 9 Phenylnonanoic acid [periplasm] → AMP [cytosol] + H+ [cytosol] + Phenyl nonanoyl CoA Phe C90CoA [cytosol] + Diphosphate [cytosol] | several | - | WP_056842665.1 or WP_056843306.1 or WP_056843307.1 | -
Acyl CoA dehydrogenase  Phenylnonanoyl CoA | FAD + 2 H+ + Phenyl nonanoyl CoA Phe C90CoA ⇌ FADH2 + Phenyl nona 2 enoyl CoA | cytosol | - | WP_056843332.1 or WP_056844397.1 | -
8 Phenyloctanoic acid transport via diffusion  extracellular to periplasm | 8 Phenyloctanoic acid [extracellular space] → 8 Phenyloctanoic acid [periplasm] | several | - | WP_056843121.1 | -
Fatty acid  CoA ligase  Phenyl octanoate transport via vectoral Co A coupling | ATP [cytosol] + CoA [cytosol] + H+ [periplasm] + 8 Phenyloctanoic acid [periplasm] → AMP [cytosol] + H+ [cytosol] + Phenyl Octanoyl CoA Phe C80CoA [cytosol] + Diphosphate [cytosol] | several | - | WP_056842665.1 or WP_056843306.1 or WP_056843307.1 | -
5 Phenylvaleric acid transport via diffusion  extracellular to periplasm | 5 phenylvaleric acid [extracellular space] → 5 phenylvaleric acid [periplasm] | several | - | WP_056843121.1 | -
Fatty acid  CoA ligase  Phenyl pentanoate transport via vectoral Co A coupling | ATP [cytosol] + CoA [cytosol] + H+ [periplasm] + 5 phenylvaleric acid [periplasm] → AMP [cytosol] + H+ [cytosol] + Diphosphate [cytosol] + Phenyl Pentanoyl CoA Phe C50CoA [cytosol] | several | - | WP_056842665.1 or WP_056843306.1 or WP_056843307.1 | -
L-phenylalanine reversible transport via proton symport (periplasm) | H+ [periplasm] + L-Phenylalanine [periplasm] → H+ [cytosol] + L-Phenylalanine [cytosol] | several | - | WP_056843782.1 or WP_056843784.1 or WP_056845006.1 | -
Phosphate reversible transport via symport (periplasm) | H+ [periplasm] + Phosphate [periplasm] → H+ [cytosol] + Phosphate [cytosol] | several | - | WP_049860669.1 | -
Phosphate transport via diffusion (extracellular to periplasm) | Phosphate [extracellular space] ⇌ Phosphate [periplasm] | several | - | WP_056842214.1 or WP_056843814.1 | -
Propanoyl phosphate transport (transport mechanism unknown - evidence from biolog data) | Propanoyl phosphate [extracellular space] ⇌ Propanoyl phosphate [cytosol] | several | - | - | -
Na+/Propionate symporter (periplasm) | Sodium [periplasm] + Propionate (n-C3:0) [periplasm] → Sodium [cytosol] + Propionate (n-C3:0) [cytosol] | several | - | WP_162240103.1 | -
Polyphosphate kinase | ATP + Phosphate → ADP + Diphosphate | cytosol | - | WP_049860302.1 or WP_056843793.1 | -
Polyphosphate kinase | ATP + Diphosphate → ADP + Inorganic triphosphate | cytosol | - | WP_049860302.1 or WP_056843793.1 | -
L-Prolinylglycine transport via diffusion (extracellular to periplasm) | L-Prolinylglycine [extracellular space] ⇌ L-Prolinylglycine [periplasm] | several | - | WP_236707133.1 | -
L-proline transport via diffusion (extracellular to periplasm) | L-Proline [extracellular space] ⇌ L-Proline [periplasm] | several | - | - | -
L-proline reversible transport via proton symport (periplasm) | H+ [periplasm] + L-Proline [periplasm] → H+ [cytosol] + L-Proline [cytosol] | several | - | WP_056843160.1 or WP_056844808.1 | -
D O Phosphoserine transport inout via proton symport | H+ [extracellular space] + D-O-Phosphoserine [extracellular space] ⇌ H+ [cytosol] + D-O-Phosphoserine [cytosol] | several | - | - | -
Pentanoate transport via diffusion (extracellular to periplasm) | Pentanoate [extracellular space] ⇌ Pentanoate [periplasm] | several | - | WP_056842214.1 or WP_056843814.1 | -
Fatty-acid--CoA ligase (pentanoate / valerate transport via vectoral Co-A coupling) | ATP [cytosol] + CoA [cytosol] + H+ [periplasm] + Pentanoate [periplasm] → AMP [cytosol] + H+ [cytosol] + Diphosphate [cytosol] + Pentanoyl-CoA [cytosol] | several | - | WP_056842665.1 or WP_056843306.1 or WP_056843307.1 | -
6E  Octadec 6 enoic acid transport via facilitated irreversible diffusion  extracellular to periplasm | Petroselaidic acid [extracellular space] → Petroselaidic acid [periplasm] | several | - | WP_056843121.1 | -
Fatty acid CoA ligase  petroselenic acid transport via vectoral Co A coupling | ATP [cytosol] + CoA [cytosol] + H+ [periplasm] + Petroselaidic acid [periplasm] → AMP [cytosol] + H+ [cytosol] + Diphosphate [cytosol] + Petroselenic coenzyme A [cytosol] | several | - | WP_056842665.1 or WP_056843306.1 or WP_056843307.1 | -
Acyl CoA dehydrogenase  petroselenyl CoA | FAD + 2 H+ + Petroselenic coenzyme A ⇌ FADH2 + Trans cis octadeca 2 6 dienoyl CoA | cytosol | - | WP_056843332.1 | -
Pyruvate transport via diffusion (extracellular to periplasm) | Pyruvate [extracellular space] ⇌ Pyruvate [periplasm] | several | - | WP_056842214.1 or WP_056843814.1 | -
Pyruvate transport via sodium symport | Sodium [periplasm] + Pyruvate [periplasm] → Sodium [cytosol] + Pyruvate [cytosol] | several | - | WP_162240103.1 | -
Quinol monooxygenase (Ubiquinol-8) | 2 O_2 + Ubiquinol-8 → 2 H+ + 2 Superoxide anion + Ubiquinone-8 | cytosol | - | - | -
Quinate transport via diffusion (extracellular to periplasm) | Quinate [extracellular space] ⇌ Quinate [periplasm] | several | - | - | -
Quinateproton symport transport | H+ [periplasm] + Quinate [periplasm] → H+ [cytosol] + Quinate [cytosol] | several | - | WP_049860144.1 | -
Quinate dehydrogenase  NADP | NADP+ + Quinate ⇌ 3-Dehydroquinate + H+ + NADPH | cytosol | - | WP_056844053.1 | -
R 3 Hydroxyphenyl acid transport diffusion C40  extracellularperiplasm | 3 Hydroxyphenylbutanoic acid [periplasm] ⇌ 3 Hydroxyphenylbutanoic acid [extracellular space] | several | - | - | -
R 3 Hydroxyphenyl acid transport diffusion C70  extracellularperiplasm | 3 Hydroxy 7 phenylheptanoic acid [periplasm] ⇌ 3 Hydroxy 7 phenylheptanoic acid [extracellular space] | several | - | - | -
R 3 Hydroxyphenyl acid transport diffusion C80  extracellularperiplasm | 3 Hydroxy 8 phenyloctanoic acid [periplasm] ⇌ 3 Hydroxy 8 phenyloctanoic acid [extracellular space] | several | - | - | -
Nicotinamide riboside transport into periplasm | N Ribosylnicotinamide [extracellular space] → N Ribosylnicotinamide [periplasm] | several | - | - | -
Nicotinamide riboside transport | N Ribosylnicotinamide [periplasm] → N Ribosylnicotinamide [cytosol] | several | - | WP_056842417.1 | -
Salmochelin s2 Fe III import | H+ [periplasm] + Salmochelin-S2-Fe-III [extracellular space] → H+ [cytosol] + Salmochelin-S2-Fe-III [periplasm] | several | - | WP_236707030.1 | -
Salmochelin S4 Fe III transport via ton system extracellular | H+ [periplasm] + Salmochelin-S4-Fe-III [extracellular space] → H+ [cytosol] + Salmochelin-S4-Fe-III [periplasm] | several | - | (WP_043187191.1 and WP_049861515.1) or (WP_043187191.1 and WP_236707030.1) or (WP_043187191.1 and WP_049861515.1 and WP_056844099.1) or (WP_043187191.1 and WP_049861515.1 and WP_056844262.1) | -
Salmochelin s4 fe3 hydrolase | H_2O + Salmochelin-S4-Fe-III → Salmochelin-S2-Fe-III | periplasm | - | WP_056844098.1 | -
Salmochelin SX via diffusion extracellular to periplasm | Salmochelin-SX [extracellular space] ⇌ Salmochelin-SX [periplasm] | several | - | - | -
SAOR | Diacetyl + H+ + NADH → S-acetoin + NAD+ | cytosol | - | WP_056842922.1 | -
Selenate transport via diffusion (extracellular to periplasm) | Selenate [extracellular space] ⇌ Selenate [periplasm] | several | - | - | -
Siroheme ton dependend transport system  extracellular to periplasm | H+ [periplasm] + Siroheme [extracellular space] → H+ [cytosol] + Siroheme [periplasm] | several | - | WP_043192170.1 and WP_049860376.1 and WP_056844798.1 and WP_056844956.1 | -
Shikimate transport via diffusion (extracellular to periplasm) | Shikimate [extracellular space] ⇌ Shikimate [periplasm] | several | - | - | -
Shikimate transport in via proton symport (periplasm) | H+ [periplasm] + Shikimate [periplasm] → H+ [cytosol] + Shikimate [cytosol] | several | - | WP_049860144.1 or WP_056842969.1 | -
Sulfite transport via diffusion (extracellular to periplasm) | Sulfite [extracellular space] ⇌ Sulfite [periplasm] | several | - | WP_056842214.1 or WP_056843814.1 | -
Sulfate transport in via proton symport (periplasm to cytoplasm) | H+ [periplasm] + Sulfate [periplasm] → H+ [cytosol] + Sulfate [cytosol] | several | - | WP_056844154.1 | -
Sucrose transport via PEP:Pyr  (periplasm) | Phosphoenolpyruvate [cytosol] + Sucrose [periplasm] → Pyruvate [cytosol] + Sucrose 6-phosphate [cytosol] | several | - | WP_049861579.1 and WP_056845019.1 | -
Sulfoaceate transport via diffusion (extracellular to periplasm) | Sulfoacetate [extracellular space] ⇌ Sulfoacetate [periplasm] | several | - | WP_056842214.1 or WP_056843814.1 or WP_056844722.1 | -
Thymidine transport in via proton symport (periplasm) | H+ [periplasm] + Thymidine [periplasm] → H+ [cytosol] + Thymidine [cytosol] | several | - | WP_056842622.1 | -
Thiamine transport via diffusion (extracellular to periplasm) | Thiamin [extracellular space] ⇌ Thiamin [periplasm] | several | - | - | -
L-allo-Threonine Aldolase | L-Allo-threonine → Acetaldehyde + Glycine | cytosol | - | WP_049861774.1 or WP_056843771.1 | -
Thiosulfate transport via diffusion (extracellular to periplasm) | Thiosulfate [extracellular space] ⇌ Thiosulfate [periplasm] | several | - | WP_056842214.1 or WP_056843814.1 | -
Tetradecenoate transport via facilitated irreversible diffusion (extracellular to periplasm) | Tetradecenoate (n-C14:1) [extracellular space] → Tetradecenoate (n-C14:1) [periplasm] | several | - | WP_056843121.1 | -
L-tyrosine reversible transport via proton symport (periplasm) | H+ [periplasm] + L-Tyrosine [periplasm] → H+ [cytosol] + L-Tyrosine [cytosol] | several | - | WP_056843782.1 or WP_056843784.1 or WP_056845006.1 | -
UDP-N-acetylglucosamine diphosphorylase | N-Acetyl-D-glucosamine 1-phosphate + H+ + UTP → Diphosphate + UDP-N-acetyl-D-glucosamine | cytosol | - | WP_056842983.1 | -
Uracil transport in via proton symport (periplasm) | H+ [periplasm] + Uracil [periplasm] → H+ [cytosol] + Uracil [cytosol] | several | - | WP_056842765.1 or WP_056844138.1 | -
Uridine transport via diffusion (extracellular to periplasm) | Uridine [extracellular space] ⇌ Uridine [periplasm] | several | - | WP_056842258.1 | -
Uridine transport in via proton symport (periplasm) | H+ [periplasm] + Uridine [periplasm] → H+ [cytosol] + Uridine [cytosol] | several | - | WP_056842622.1 | -
L-valine reversible transport via proton symport (periplasm) | H+ [periplasm] + L-Valine [periplasm] → H+ [cytosol] + L-Valine [cytosol] | several | - | WP_056842220.1 | -
Vanillate transport via diffusion  extracellular to periplasm | Vanillate [extracellular space] ⇌ Vanillate [periplasm] | several | - | WP_056845096.1 | -
Vanillateproton symport transport | H+ [periplasm] + Vanillate [periplasm] → H+ [cytosol] + Vanillate [cytosol] | several | - | WP_056844644.1 | -
Vanillateoxygen oxidoreductase  demethylating | H+ + NADH + O_2 + Vanillate → 3,4-Dihydroxybenzoate + Formaldehyde + H_2O + NAD+ | cytosol | 1.14.13.82 | - | -
L-xylulose 5-phosphate 3-epimerase | L-Xylulose 5-phosphate → L-Ribulose 5-phosphate | cytosol | 5.-.-.-, 5.1.3.22 | - | -
Xanthine transport in via proton symport (periplasm) | H+ [periplasm] + Xanthine [periplasm] → H+ [cytosol] + Xanthine [cytosol] | several | - | WP_056842765.1 or WP_056844138.1 | -
Xanthosine transport via diffusion (extracellular to periplasm) | Xanthosine [extracellular space] ⇌ Xanthosine [periplasm] | several | - | - | -
Xanthosine transport via proton symport (periplasm) | H+ [periplasm] + Xanthosine [periplasm] → H+ [cytosol] + Xanthosine [cytosol] | several | - | WP_056842622.1 | -
Tagatose-6-phosphate kinase | ATP + D-Tagatose 6-phosphate → ADP + H+ + tagdp D c | cytosol | - | - | -
4 hydroxybenzoate NADPHoxygen oxidoreductase  3 hydroxylating | 4-Hydroxybenzoate + H+ + NADPH + O_2 → 3,4-Dihydroxybenzoate + H_2O + NADP+ | cytosol | 1.14.13.2, 1.14.13.33 | WP_056843702.1 | -
4-hydroxybenzoate transport out via antiporter | 4-Hydroxybenzoate [cytosol] + H+ [periplasm] → 4-Hydroxybenzoate [periplasm] + H+ [cytosol] | several | - | WP_056844589.1 and WP_056844590.1 | -
UHBZ1t LPAREN pp RPAREN | 4-Hydroxybenzoate [periplasm] + H+ [periplasm] → 4-Hydroxybenzoate [cytosol] + H+ [cytosol] | several | - | WP_056845090.1 | -
4-hydroxybenzoate--coenzyme A ligase | 4-Hydroxybenzoate + ATP + CoA → AMP + Diphosphate + 4 hydroxybenoyl CoA | cytosol | 6.2.1.27 | - | -
Ampicilin  transport out via proton antiport TtgABC system  cytoplasmexternal | Ampicillin [cytosol] + H+ [periplasm] → Ampicillin [extracellular space] + H+ [cytosol] | several | - | (WP_049860586.1 and WP_049860588.1 and WP_056845025.1) or (WP_056845097.1 and WP_056845098.1 and WP_056845099.1) | -
Ampicilin transport  extracellular | Ampicillin [extracellular space] ⇌ Ampicillin [periplasm] | several | - | - | -
Ampicilin  transport out via proton antiport TtgABC system  periplasmexternal | Ampicillin [periplasm] + H+ [periplasm] → Ampicillin [extracellular space] + H+ [cytosol] | several | - | (WP_049860586.1 and WP_049860588.1 and WP_056845025.1) or (WP_056845097.1 and WP_056845098.1 and WP_056845099.1) | -
Ampicilin transport  periplasm | Ampicillin [periplasm] → Ampicillin [cytosol] | several | - | - | -
Chloramphenicol extrusion | Chloramphenicol [cytosol] + H+ [periplasm] → Chloramphenicol [extracellular space] + H+ [cytosol] | several | - | (WP_049860586.1 and WP_049860588.1 and WP_056845025.1) or (WP_056845097.1 and WP_056845098.1 and WP_056845099.1) | -
Chloramphenicol transport via diffusion (extracellular to periplasm) | Chloramphenicol [extracellular space] ⇌ Chloramphenicol [periplasm] | several | - | - | -
Chloramphenicol transport via diffusion  periplasm to cytosol | Chloramphenicol [periplasm] → Chloramphenicol [cytosol] | several | - | - | -
Chloramphenicol transport via TolC system | Chloramphenicol [periplasm] + H+ [periplasm] → Chloramphenicol [extracellular space] + H+ [cytosol] | several | - | (WP_049860586.1 and WP_049860588.1 and WP_056845025.1) or (WP_049862073.1 and WP_056842553.1 and WP_056842554.1) or (WP_049862073.1 and WP_056842553.1 and WP_056842555.1) or (WP_056845097.1 and WP_056845098.1 and WP_056845099.1) | -
N N bis 3 5 dinitrotolyl  amine extrusion pump | N N bis 3 5 dinitrotolyl amine [cytosol] + H+ [periplasm] → N N bis 3 5 dinitrotolyl amine [extracellular space] + H+ [cytosol] | several | - | WP_049859919.1 and WP_056842268.1 and WP_056842269.1 | -
1 4 alpha glucan branching enzyme  glyg4n   bglyg4n | Glycogen 4 units linear glucan → Branching glycogen 4 units | cytosol | - | WP_056842531.1 | -
Glycogen debranching enzyme  bglyg4n   glyg4n | Branching glycogen 4 units → Glycogen 4 units linear glucan | cytosol | - | WP_056842534.1 | -
L-homoserineserine efflux via proton symport | H+ [periplasm] + L-Homoserine [cytosol] → H+ [cytosol] + L-Homoserine [periplasm] | several | - | WP_049860307.1 or WP_056843488.1 | -
L homoserine via proton symport | H+ [periplasm] + L-Homoserine [periplasm] → H+ [cytosol] + L-Homoserine [cytosol] | several | - | - | -
Phosphoserine:homoserine phosphotransferase | L-Homoserine + O-Phospho-L-serine → O-Phospho-L-homoserine + L-Serine | cytosol | - | WP_056844692.1 | -
N  2 methyl 3 5 dinitrophenyl  4 methyl 3 5 dinitroaniline extrusion pump | N 2 methyl 3 5 dinitrophenyl 4 methyl 3 5 dinitroaniline [cytosol] + H+ [periplasm] → N 2 methyl 3 5 dinitrophenyl 4 methyl 3 5 dinitroaniline [extracellular space] + H+ [cytosol] | several | - | WP_049859919.1 and WP_056842268.1 and WP_056842269.1 | -
Melibiose transport in via symport (periplasm) | H+ [periplasm] + Melibiose [periplasm] → H+ [cytosol] + Melibiose [cytosol] | several | - | - | -
Melibiose transport in via antiport (periplasm) | H+ [periplasm] + Melibiose [cytosol] → H+ [cytosol] + Melibiose [periplasm] | several | - | WP_056843298.1 or WP_056844683.1 | -
L-methionine-S-oxide reductase | L-Methionine Sulfoxide + Reduced thioredoxin → H_2O + L-Methionine + Oxidized thioredoxin | cytosol | 1.8.4.13, 1.8.4.14 | WP_056843119.1 or WP_056843280.1 or (WP_043192254.1 and WP_056843349.1) or (WP_043192254.1 and WP_056844634.1) or (WP_056843349.1 and WP_056843967.1) or (WP_056843349.1 and WP_056844642.1) or (WP_056843967.1 and WP_056844634.1) or (WP_056844634.1 and WP_056844642.1) | -
L-methionine-R-sulfoxide reductase | L-methionine-R-sulfoxide + Reduced thioredoxin → H_2O + L-Methionine + Oxidized thioredoxin | cytosol | 1.8.4.14 | WP_049861506.1 or WP_056843280.1 or (WP_043192254.1 and WP_056843349.1) or (WP_043192254.1 and WP_056844634.1) or (WP_049861506.1 and WP_056843280.1) or (WP_056843349.1 and WP_056843967.1) or (WP_056843349.1 and WP_056844642.1) or (WP_056843967.1 and WP_056844634.1) or (WP_056844634.1 and WP_056844642.1) | -
M xylene  transport out via proton antiport  cytosolexternal | H+ [periplasm] + M-Xylene [cytosol] → H+ [cytosol] + M-Xylene [extracellular space] | several | - | (WP_049860586.1 and WP_049860588.1 and WP_056845025.1) or (WP_056845097.1 and WP_056845098.1 and WP_056845099.1) | -
M xylene  outer membrane porin transport | M-Xylene [extracellular space] ⇌ M-Xylene [periplasm] | several | - | - | -
M xylene transport out via proton antiport  periplasmexternal | H+ [periplasm] + M-Xylene [periplasm] → H+ [cytosol] + M-Xylene [extracellular space] | several | - | (WP_049860586.1 and WP_049860588.1 and WP_056845025.1) or (WP_056845097.1 and WP_056845098.1 and WP_056845099.1) | -
Passive diffusion | M-Xylene [periplasm] ⇌ M-Xylene [cytosol] | several | - | - | -
Novobiocin transport via diffusion (extracellular to periplasm) | Novobiocin [extracellular space] ⇌ Novobiocin [periplasm] | several | - | none (spontaneous) | -
Novobiocin transport via TolC system | H+ [periplasm] + Novobiocin [periplasm] → H+ [cytosol] + Novobiocin [extracellular space] | several | - | (WP_049862073.1 and WP_056842553.1 and WP_056842554.1) or (WP_049862073.1 and WP_056842553.1 and WP_056842555.1) | -
P xylene  transport out via proton antiport  cytosolexternal | H+ [periplasm] + P-methyltoluene [cytosol] → H+ [cytosol] + P-methyltoluene [extracellular space] | several | - | (WP_049860586.1 and WP_049860588.1 and WP_056845025.1) or (WP_056845097.1 and WP_056845098.1 and WP_056845099.1) | -
P xylene  outer membrane porin transport | P-methyltoluene [extracellular space] ⇌ P-methyltoluene [periplasm] | several | - | - | -
P xylene transport out via proton antiport  periplasmexternal | H+ [periplasm] + P-methyltoluene [periplasm] → H+ [cytosol] + P-methyltoluene [extracellular space] | several | - | (WP_049860586.1 and WP_049860588.1 and WP_056845025.1) or (WP_056845097.1 and WP_056845098.1 and WP_056845099.1) | -
P methyltoluene passive diffusion | P-methyltoluene [periplasm] → P-methyltoluene [cytosol] | several | - | - | -
2 4 6 dinitrotoluene meisenheimer dihydrideTNT derived hydroxylamines condensation | 4 Hydroxylamino 2 6 dinitrotoluene + 2 4 6 trinitrotoluene Meisenheimer dihydride complex → N N bis 3 5 dinitrotolyl amine + H_2O + Nitrite | cytosol | - | none (spontaneous) | -
2 4 6 dinitrotoluene meisenheimer dihydrideTNT derived hydroxylamines condensation | 2 Hydroxylamino 4 6 dinitrotoluene + 2 4 6 trinitrotoluene Meisenheimer dihydride complex → N 2 methyl 3 5 dinitrophenyl 4 methyl 3 5 dinitroaniline + H_2O + Nitrite | cytosol | - | none (spontaneous) | -
TNT nitroreductase 4 Hydroxylamino 2 6 dinitrotoluene | H+ + 2 NADPH + 2 4 6 Trinitrotoluene → 4 Hydroxylamino 2 6 dinitrotoluene + H_2O + 2 NADP+ | cytosol | - | WP_056842644.1 or WP_056843001.1 or WP_056844218.1 or WP_056845079.1 or WP_056845221.1 | -
TNT nitroreductase 4 Hydroxylamino 2 6 dinitrotoluene | H+ + 2 NADH + 2 4 6 Trinitrotoluene → 4 Hydroxylamino 2 6 dinitrotoluene + H_2O + 2 NAD+ | cytosol | - | WP_056843001.1 | -
TNT nitroreductase 2 Hydroxylamino 4 6 dinitrotoluene | H+ + 2 NADPH + 2 4 6 Trinitrotoluene → 2 Hydroxylamino 4 6 dinitrotoluene + H_2O + 2 NADP+ | cytosol | - | WP_056842644.1 or WP_056843001.1 or WP_056844218.1 or WP_056845079.1 or WP_056845221.1 | -
TNT nitroreductase 2 Hydroxylamino 4 6 dinitrotoluene | H+ + 2 NADH + 2 4 6 Trinitrotoluene → 2 Hydroxylamino 4 6 dinitrotoluene + H_2O + 2 NAD+ | cytosol | - | WP_056843001.1 | -
TNT nitroreductase Meisenheimer monohydride complex forming | H+ + NADPH + 2 2 4 6 Trinitrotoluene → NADP+ + 2 2 4 6 Trinitrotoluene Meisenheimer monohydride complex | cytosol | - | WP_056845079.1 | -
TNT nitroreductase Meisenheimer dihydride complex forming | H+ + NADPH + 2 2 4 6 Trinitrotoluene Meisenheimer monohydride complex → NADP+ + 2 2 4 6 trinitrotoluene Meisenheimer dihydride complex | cytosol | - | WP_056845079.1 | -
2 4 6 trinitrotoluene extrusion pump | H+ [periplasm] + 2 4 6 Trinitrotoluene [cytosol] → H+ [cytosol] + 2 4 6 Trinitrotoluene [extracellular space] | several | - | WP_049859919.1 and WP_056842268.1 and WP_056842269.1 | -
Trinitrotoluene transport via diffusion  extracellular to periplasm  irreversible | 2 4 6 Trinitrotoluene [extracellular space] → 2 4 6 Trinitrotoluene [periplasm] | several | - | - | -
Trinitrotoluene transport via diffusion  periplasm to cytosol  irreversible | 2 4 6 Trinitrotoluene [periplasm] → 2 4 6 Trinitrotoluene [cytosol] | several | - | - | -
Toluene transport in via proton symport | H+ [periplasm] + Toluene [periplasm] → H+ [cytosol] + Toluene [cytosol] | several | - | - | -
Toluene  transport out via proton antiport  cytosolexternal | H+ [periplasm] + Toluene [cytosol] → H+ [cytosol] + Toluene [extracellular space] | several | - | (WP_049860586.1 and WP_049860588.1 and WP_056845025.1) or (WP_056845097.1 and WP_056845098.1 and WP_056845099.1) | -
Toluene  outer membrane porin transport | Toluene [extracellular space] ⇌ Toluene [periplasm] | several | - | WP_056842214.1 or WP_056843814.1 | -
Toluene transport out via proton antiport  periplasmexternal | H+ [periplasm] + Toluene [periplasm] → H+ [cytosol] + Toluene [extracellular space] | several | - | (WP_049860586.1 and WP_049860588.1 and WP_056845025.1) or (WP_056845097.1 and WP_056845098.1 and WP_056845099.1) | -
Toluene  transport out via proton antiport  cytosolperiplasm | H+ [periplasm] + Toluene [cytosol] → H+ [cytosol] + Toluene [periplasm] | several | - | WP_056844318.1 | -
Tetracycline transport | H+ [periplasm] + Tetracycline [periplasm] → H+ [cytosol] + Tetracycline [cytosol] | several | - | - | -
Tetracycline transport via TtgABC  system | H+ [periplasm] + Tetracycline [cytosol] → H+ [cytosol] + Tetracycline [extracellular space] | several | - | (WP_049860586.1 and WP_049860588.1 and WP_056845025.1) or (WP_056845097.1 and WP_056845098.1 and WP_056845099.1) | -
Tetracycline transport via diffusion (extracellular to periplasm) | Tetracycline [extracellular space] ⇌ Tetracycline [periplasm] | several | - | - | -
Tetracycline transport via TolC system | H+ [periplasm] + Tetracycline [periplasm] → H+ [cytosol] + Tetracycline [extracellular space] | several | - | (WP_049860586.1 and WP_049860588.1 and WP_056845025.1) or (WP_049862073.1 and WP_056842553.1 and WP_056842554.1) or (WP_049862073.1 and WP_056842553.1 and WP_056842555.1) or (WP_056845097.1 and WP_056845098.1 and WP_056845099.1) | -
Tetracycline Efflux  MSF | H+ [periplasm] + Tetracycline [cytosol] → H+ [cytosol] + Tetracycline [periplasm] | several | - | WP_056844318.1 | -